Cardiolipin Biosynthesis CL(i-15:0/16:0/i-19:0/i-20:0) (PW321718)

Organism: Mus musculus
Category: Metabolic
Propagated by homology from PW237856

Description
Cardiolipin (CL) is an important component of the inner mitochondrial membrane where it constitutes about 20% of the total lipid composition. It is essential for the optimal function of numerous enzymes that are involved in mitochondrial energy metabolism (Wikipedia). Cardiolipin biosynthesis occurs mainly in the mitochondria, but there also exists an alternative synthesis route for CDP-diacylglycerol that takes place in the endoplasmic reticulum. This second route may supplement this pathway. All membrane-localized enzymes are coloured dark green in the image. First, dihydroxyacetone phosphate (or glycerone phosphate) from glycolysis is used by the cytosolic enzyme glycerol-3-phosphate dehydrogenase [NAD(+)] to synthesize sn-glycerol 3-phosphate. Second, the mitochondrial outer membrane enzyme glycerol-3-phosphate acyltransferase esterifies an acyl-group to the sn-1 position of sn-glycerol 3-phosphate to form 1-acyl-sn-glycerol 3-phosphate (lysophosphatidic acid or LPA). Third, the enzyme 1-acyl-sn-glycerol-3-phosphate acyltransferase converts LPA into phosphatidic acid (PA or 1,2-diacyl-sn-glycerol 3-phosphate) by esterifying an acyl-group to the sn-2 position of the glycerol backbone. PA is then transferred to the inner mitochondrial membrane to continue cardiolipin synthesis. Fourth, magnesium-dependent phosphatidate cytidylyltransferase catalyzes the conversion of PA into CDP-diacylglycerol. Fifth, CDP-diacylglycerol--glycerol-3-phosphate 3-phosphatidyltransferase synthesizes phosphatidylglycerophosphate (PGP). Sixth, phosphatidylglycerophosphatase and protein-tyrosine phosphatase dephosphorylates PGP to form phosphatidylglycerol (PG). Last, cardiolipin synthase catalyzes the synthesis of cardiolipin by transferring a phosphatidyl group from a second CDP-diacylglycerol to PG. It requires a divalent metal cation cofactor.

Reactions among these elements
1. Dihydroxyacetone phosphate + NADH => Glycerol 3-phosphate + NAD; catalysed by Glycerol-3-phosphate dehydrogenase [NAD(+)], cytoplasmic (Gpd1)
2. Isopentadecanoyl-CoA + Glycerol 3-phosphate => Coenzyme A + LysoPA(i-15:0/0:0); catalysed by Glycerol-3-phosphate acyltransferase

Proteins
Glycerol-3-phosphate dehydrogenase [NAD(+)], cytoplasmic (Gpd1, P13707); Glycerol-3-phosphate dehydrogenase [NAD(+)], cytoplasmic (Gpd1, Q5DTS5); 1-Acyl-sn-glycerol-3-phosphate acyltransferase epsilon (Agpat5, Q9D1E8); 1-acyl-sn-glycerol-3-phosphate acyltransferase epsilon (Agpat5, Q8CGN6); Phosphatidate cytidylyltransferase 2 (Cds2, Q99L43); Phosphatidate cytidylyltransferase 2 (Cds2, Q6NSU1); CDP-diacylglycerol--glycerol-3-phosphate 3-phosphatidyltransferase, mitochondrial (Pgs1, Q8BHF7); CDP-diacylglycerol--glycerol-3-phosphate 3-phosphatidyltransferase, mitochondrial (Pgs1, Q8R4R7); Phosphatidylglycerophosphatase and protein-tyrosine phosphatase 1 (Ptpmt1, Q66GT5); Phosphatidylglycerophosphatase and protein-tyrosine phosphatase 1 (Ptpmt1, Q9D622); Glycerol-3-phosphate acyltransferase; Cardiolipin synthase

Genes in the diagram
Gpam, Crls1

Metabolites
CDP-DG(i-19:0/i-20:0); Coenzyme A; Cytidine monophosphate; Cytidine triphosphate; Dihydroxyacetone phosphate; Glycerol 3-phosphate; Hydrogen Ion; Isopentadecanoyl-CoA; LysoPA(i-15:0/0:0); NAD; NADH; PA(i-15:0/16:0); PG(16:0/16:0); Phosphate; Pyrophosphate; Water